One subsystem of Skeletal Muscle ['T1(81405)'] (ACabbia/tissueModels-distance), a genome-scale metabolic model of an organism or community that the file does not name: 45 reactions and 78 genes.
The model file names no subsystems; reactions are grouped by the subsystem or pathway that their identifiers have in BiGG, VMH, KEGG or MetaCyc, so a group may be only a fragment of its pathway.

1. adenylate cyclase, EC 4.6.1.1
   ATP(4-) -> 3',5'-cyclic AMP(1-) + diphosphate(3-)  (cytoplasm)
   Genes: HGNC:21285 or HGNC:232 or HGNC:233 or HGNC:234 or HGNC:235 or HGNC:236 or HGNC:237 or HGNC:238 or HGNC:239 or HGNC:240

2. 3,5-cyclic-nucleotide phosphodiesterase, EC 3.1.4.17, 3.1.4.53
   3',5'-cyclic AMP(1-) + water -> AMP(2-) + proton  (cytoplasm)
   Genes: HGNC:8772 or HGNC:8773 or HGNC:8774 or HGNC:8775 or HGNC:8776 or HGNC:8777 or HGNC:8778 or HGNC:8779 or HGNC:8780 or HGNC:8781 or HGNC:8782 or HGNC:8783 or HGNC:8791 or HGNC:8792 or HGNC:8793 or HGNC:8794

3. adenylate kinase, EC 2.7.4.3
   AMP(2-) + ATP(4-) <-> 2 ADP(3-)  (cytoplasm)
   Genes: HGNC:20091 or HGNC:361 or HGNC:362 or HGNC:365

4. cytidylate kinase (CMP), EC 2.7.4.14, 2.7.4.25
   ATP(4-) + CMP(2-) <-> ADP(3-) + CDP(3-)  (cytoplasm)
   Genes: HGNC:18170

5. cytidylate kinase (dCMP), EC 2.7.4.13, 2.7.4.14, 2.7.4.25
   ATP(4-) + dCMP(2-) <-> ADP(3-) + dCDP(3-)  (cytoplasm)
   Genes: HGNC:18170

6. deoxyguanylate kinase (dGMP:ATP), EC 2.7.4.12, 2.7.4.13, 2.7.4.8
   ATP(4-) + dGMP(2-) <-> ADP(3-) + dGDP(2-)  (cytoplasm)
   Genes: HGNC:4693

7. guanylate kinase (GMP:ATP), EC 2.7.4.8
   ATP(4-) + GMP(2-) <-> ADP(3-) + GDP(3-)  (cytoplasm)
   Genes: HGNC:4693

8. nucleoside-diphosphate kinase (ATP:GDP), EC 2.7.4.6
   ATP(4-) + GDP(3-) <-> ADP(3-) + GTP(4-)  (cytoplasm)
   Genes: HGNC:20461 or HGNC:20567 or (HGNC:7849 and HGNC:7850) or HGNC:7851

9. nucleoside-diphosphate kinase (ATP:UDP), EC 2.7.4.6
   ATP(4-) + UDP(3-) <-> ADP(3-) + UTP(4-)  (cytoplasm)
   Genes: HGNC:20461 or HGNC:20567 or (HGNC:7849 and HGNC:7850) or HGNC:7851

10. nucleoside-diphosphate kinase (ATP:CDP), EC 2.7.4.6
   ATP(4-) + CDP(3-) <-> ADP(3-) + CTP(4-)  (cytoplasm)
   Genes: HGNC:20461 or HGNC:20567 or (HGNC:7849 and HGNC:7850) or HGNC:7851

11. nucleoside-diphosphate kinase (ATP:dTDP), EC 2.7.4.6
   ATP(4-) + dTDP(3-) <-> ADP(3-) + dTTP(4-)  (cytoplasm)
   Genes: HGNC:20461 or HGNC:20567 or (HGNC:7849 and HGNC:7850) or HGNC:7851

12. Nucleoside-diphosphate kinase (ATP:dGDP), EC 2.7.4.6
   ATP(4-) + dGDP(2-) <-> ADP(3-) + dGTP  (cytoplasm)
   Genes: HGNC:20461 or HGNC:20567 or (HGNC:7849 and HGNC:7850) or HGNC:7851

13. Nucleoside-diphosphate kinase (ATP:dUDP), EC 2.7.4.6
   ATP(4-) + dUDP(3-) <-> ADP(3-) + dUTP  (cytoplasm)
   Genes: HGNC:20461 or HGNC:20567 or (HGNC:7849 and HGNC:7850) or HGNC:7851

14. nucleoside-diphosphate kinase (ATP:dCDP), EC 2.7.4.6
   ATP(4-) + dCDP(3-) <-> ADP(3-) + dCTP  (cytoplasm)
   Genes: HGNC:20461 or HGNC:20567 or (HGNC:7849 and HGNC:7850) or HGNC:7851

15. Nucleoside-diphosphate kinase (ATP:dADP), EC 2.7.4.6
   ATP(4-) + dADP(3-) <-> ADP(3-) + dATP(4-)  (cytoplasm)
   Genes: HGNC:20461 or HGNC:20567 or (HGNC:7849 and HGNC:7850) or HGNC:7851

16. ribonucleoside-diphosphate reductase (ADP), EC 1.17.4.1
   ADP(3-) + thioredoxin -> dADP(3-) + water + thioredoxin disulfide  (cytoplasm)
   Genes: (HGNC:10451 and HGNC:10452) or HGNC:17296

17. UMP kinase, EC 2.7.4.14, 2.7.4.22, 2.7.4.4
   ATP(4-) + UMP(2-) <-> ADP(3-) + UDP(3-)  (cytoplasm)
   Genes: HGNC:18170

18. ribonucleoside-diphosphate reductase (UDP), EC 1.17.4.1
   thioredoxin + UDP(3-) -> dUDP(3-) + water + thioredoxin disulfide  (cytoplasm)
   Genes: (HGNC:10451 and HGNC:10452) or HGNC:17296

19. guanylate cyclase, EC 4.6.1.1, 4.6.1.2
   GTP(4-) -> 3',5'-cyclic GMP(1-) + diphosphate(3-)  (cytoplasm)
   Genes: (HGNC:4684 and HGNC:4687) or (HGNC:4685 and HGNC:4686) or (HGNC:4685 and HGNC:4687) or HGNC:4688 or HGNC:4689 or HGNC:4691 or HGNC:7943 or HGNC:7944

20. 3,5-cyclic-nucleotide phosphodiesterase, EC 3.1.4.17, 3.1.4.35
   3',5'-cyclic GMP(1-) + water -> GMP(2-) + proton  (cytoplasm)
   Genes: HGNC:8772 or HGNC:8773 or HGNC:8774 or HGNC:8775 or HGNC:8776 or HGNC:8777 or HGNC:8778 or HGNC:8779 or HGNC:8784 or (HGNC:8785 and HGNC:8786 and HGNC:8787 and HGNC:8788 and HGNC:8789) or (HGNC:8785 and HGNC:8786 and HGNC:8790) or HGNC:8787 or HGNC:8795

21. 5-nucleotidase (GMP), EC 3.1.3.5
   GMP(2-) + water -> guanosine + hydrogenphosphate  (cytoplasm)
   Genes: HGNC:17818 or HGNC:17820 or HGNC:8021 or HGNC:8022

22. purine-nucleoside phosphorylase (Guanosine), EC 2.4.2.1, 2.4.2.15
   guanosine + hydrogenphosphate <-> guanine + alpha-D-ribose 1-phosphate(2-)  (cytoplasm)
   Genes: HGNC:7892

23. guanine phosphoribosyltransferase, EC 2.4.2.22, 2.4.2.7, 2.4.2.8
   guanine + 5-O-phosphonato-alpha-D-ribofuranosyl diphosphate(5-) -> GMP(2-) + diphosphate(3-)  (cytoplasm)
   Genes: HGNC:5157

24. purine-nucleoside phosphorylase (Adenosine), EC 2.4.2.1
   adenosine + hydrogenphosphate <-> adenine + alpha-D-ribose 1-phosphate(2-)  (cytoplasm)
   Genes: HGNC:7892

25. adenine phosphoribosyltransferase, EC 2.4.2.7, 2.4.2.8
   adenine + 5-O-phosphonato-alpha-D-ribofuranosyl diphosphate(5-) -> AMP(2-) + diphosphate(3-)  (cytoplasm)
   Genes: HGNC:626

26. 5-nucleotidase (AMP), EC 3.1.3.5
   AMP(2-) + water -> adenosine + hydrogenphosphate  (cytoplasm)
   Genes: HGNC:17144 or HGNC:17818 or HGNC:17820 or HGNC:8022

27. adenosine kinase, EC 2.7.1.20, 2.7.1.74
   adenosine + ATP(4-) -> ADP(3-) + AMP(2-) + proton  (cytoplasm)
   Genes: HGNC:257

28. purine-nucleoside phosphorylase (Inosine), EC 2.4.2.1, 2.4.2.15
   inosine + hydrogenphosphate <-> hypoxanthine + alpha-D-ribose 1-phosphate(2-)  (cytoplasm)
   Genes: HGNC:7892

29. hypoxanthine phosphoribosyltransferase (Hypoxanthine), EC 2.4.2.8
   hypoxanthine + 5-O-phosphonato-alpha-D-ribofuranosyl diphosphate(5-) -> IMP(2-) + diphosphate(3-)  (cytoplasm)
   Genes: HGNC:5157

30. 5-nucleotidase (IMP), EC 3.1.3.5, 3.1.3.99
   water + IMP(2-) -> inosine + hydrogenphosphate  (cytoplasm)
   Genes: HGNC:17818 or HGNC:17820 or HGNC:8021 or HGNC:8022

31. insosine kinase, EC 2.7.1.73
   ATP(4-) + inosine -> ADP(3-) + proton + IMP(2-)  (cytoplasm)

32. pyrimidine-nucleoside phosphorylase (uracil), EC 2.4.2.2, 2.4.2.3
   hydrogenphosphate + uridine <-> alpha-D-ribose 1-phosphate(2-) + uracil  (cytoplasm)
   Genes: HGNC:12576 or HGNC:23061

33. ribonucleoside-diphosphate reductase (GDP), EC 1.17.4.1
   GDP(3-) + thioredoxin -> dGDP(2-) + water + thioredoxin disulfide  (cytoplasm)
   Genes: (HGNC:10451 and HGNC:10452) or HGNC:17296

34. ribonucleoside-diphosphate reductase (CDP), EC 1.17.4.1
   CDP(3-) + thioredoxin -> dCDP(3-) + water + thioredoxin disulfide  (cytoplasm)
   Genes: (HGNC:10451 and HGNC:10452) or HGNC:17296

35. ADPribose diphosphatase, EC 3.6.1.13
   ADP-D-ribose(2-) + water -> AMP(2-) + 2 proton + alpha-D-ribofuranose 5-phosphate  (cytoplasm)
   Genes: HGNC:8052

36. nicotinate-nucleotide adenylyltransferase, EC 2.7.7.1, 2.7.7.18
   ATP(4-) + proton + nicotinate D-ribonucleotide(2-) -> deamido-NAD(+) + diphosphate(3-)  (cytoplasm)
   Genes: HGNC:16789 or HGNC:17877 or HGNC:20989

37. 5-nucleotidase (XMP), EC 3.1.3.5
   water + 5'-xanthylate(2-) -> hydrogenphosphate + xanthosine  (cytoplasm)
   Genes: HGNC:17144 or HGNC:17818 or HGNC:17820 or HGNC:8021 or HGNC:8022

38. 5-nucleotidase (dCMP), EC 3.1.3.5, 3.1.3.89
   dCMP(2-) + water -> 2'-deoxycytidine + hydrogenphosphate  (cytoplasm)
   Genes: HGNC:17144 or HGNC:17818 or HGNC:17820 or HGNC:4678 or HGNC:8021

39. 5-nucleotidase (dAMP), EC 3.1.3.5, 3.1.3.89
   dAMP(2-) + water -> 2'-deoxyadenosine + hydrogenphosphate  (cytoplasm)
   Genes: HGNC:17144 or HGNC:17818 or HGNC:17820 or HGNC:8021 or HGNC:8022

40. 5-nucleotidase (dGMP), EC 3.1.3.5, 3.1.3.89
   dGMP(2-) + water -> 2'-deoxyguanosine + hydrogenphosphate  (cytoplasm)
   Genes: HGNC:17144 or HGNC:17818 or HGNC:17820 or HGNC:8021 or HGNC:8022

41. uridine kinase (ATP:Uridine), EC 2.7.1.213, 2.7.1.48
   ATP(4-) + uridine -> ADP(3-) + proton + UMP(2-)  (cytoplasm)
   Genes: HGNC:12562 or HGNC:14859 or HGNC:15938

42. ATPcytidine 5-phosphotransferase, EC 2.7.1.213, 2.7.1.48
   ATP(4-) + cytidine -> ADP(3-) + CMP(2-) + proton  (cytoplasm)
   Genes: HGNC:12562 or HGNC:14859

43. 5-nucleotidase (CMP), EC 3.1.3.5, 3.1.3.91
   CMP(2-) + water -> cytidine + hydrogenphosphate  (cytoplasm)
   Genes: HGNC:17144 or HGNC:17818 or HGNC:17820 or HGNC:8021 or HGNC:8022

44. 5-nucleotidase (dTMP), EC 3.1.3.35, 3.1.3.5, 3.1.3.89
   dTMP(2-) + water -> hydrogenphosphate + thymidine  (cytoplasm)
   Genes: HGNC:17144 or HGNC:17818 or HGNC:17820 or HGNC:8021 or HGNC:8022

45. thymidine kinase (ATP:thymidine), EC 2.7.1.145, 2.7.1.21
   ATP(4-) + thymidine -> ADP(3-) + dTMP(2-) + proton  (cytoplasm)
   Genes: HGNC:11830 or HGNC:11831

Genes: HGNC:20091, HGNC:361, HGNC:362, HGNC:365, HGNC:21285, HGNC:232, HGNC:233, HGNC:234, HGNC:235, HGNC:236, HGNC:237, HGNC:238, HGNC:239, HGNC:240, HGNC:257, HGNC:8052, HGNC:626, HGNC:12562, HGNC:14859, HGNC:18170, HGNC:4693, HGNC:4684, HGNC:4687, HGNC:4685, HGNC:4686, HGNC:4688, HGNC:4689, HGNC:4691, HGNC:7943, HGNC:7944, HGNC:5157, HGNC:20461, HGNC:20567, HGNC:7849, HGNC:7850, HGNC:7851, HGNC:16789, HGNC:17877, HGNC:20989, HGNC:17144, HGNC:17818, HGNC:17820, HGNC:8021, HGNC:8022, HGNC:4678, HGNC:8772, HGNC:8773, HGNC:8774, HGNC:8775, HGNC:8776, HGNC:8777, HGNC:8778, HGNC:8779, HGNC:8780, HGNC:8781, HGNC:8782, HGNC:8783, HGNC:8791, HGNC:8792, HGNC:8793, HGNC:8794, HGNC:8784, HGNC:8785, HGNC:8786, HGNC:8787, HGNC:8788, HGNC:8789, HGNC:8790, HGNC:8795, HGNC:7892, HGNC:12576, HGNC:23061, HGNC:10451, HGNC:10452, HGNC:17296, HGNC:11830, HGNC:11831, HGNC:15938

Subsystem: Nucleotide Salvage Pathway